One subsystem of AGORA2 Staphylococcus aureus subsp aureus USA300 TCH1516, a genome-scale metabolic model of Staphylococcus aureus subsp aureus USA300 TCH1516, version 2.01: 5 reactions and 6 genes.

1. Hydroxymethylglutaryl CoA synthase, EC 2.3.3.10
   CoA + H+ + Hydroxymethylglutaryl-CoA <=> Acetoacetyl-CoA + Acetyl-CoA + H2O  (cytosol)
   Genes: USA300HOU_RS14915 or USA300HOU_RS13820

2. Mevalonate Kinase (ATP) Cytosol
   ATP + (R)-mevalonate => (R)-5-phosphonatomevalonate(3-) + ADP + H+  (cytosol)
   Genes: USA300HOU_RS03085

3. Phosphomevalonate Kinase, Cytosol
   (R)-5-phosphonatomevalonate(3-) + ATP => (R)-5-Diphosphomevalonate + ADP  (cytosol)
   Genes: USA300HOU_RS03095

4. Diphosphomevalonate Decarboxylase, Cytosol
   (R)-5-Diphosphomevalonate + ATP => ADP + CO2 + Isopentenyl diphosphate + phosphate  (cytosol)
   Genes: USA300HOU_RS03090

5. Isopentenyl-Diphosphate D-Isomerase, EC 5.3.3.2
   Isopentenyl diphosphate <=> Dimethylallyl diphosphate  (cytosol)
   Genes: USA300HOU_RS12690

Subsystem: Squalene and cholesterol synthesis